EMBL GEMs Comamonas terrigena NBRC 13299: Methionine Metabolism
Organism: Comamonas terrigena NBRC 13299
16 reactions and 15 genes.
The model file names no subsystems; reactions are grouped by the subsystem or pathway that their identifiers have in BiGG, VMH, KEGG or MetaCyc, so a group may be only a fragment of its pathway.

reaction | equation | compartment | EC | gene rule | PMID
HSERTA: Homoserine O trans acetylase | Acetyl-CoA + L-Homoserine <-> CoA + O Acetyl L homoserine | cytosol | 2.3.1.31 | CT3_RS15195 [WP_066533892_1] or (metW [WP_066538321_1] and metX [WP_066538434_1]) | -
AHSERL2: O acetylhomoserine  thiol  lyase | Hydrogen sulfide + O Acetyl L homoserine -> Acetate + H+ + L-Homocysteine | cytosol | 2.5.1.49 | CT3_RS15195 [WP_066533892_1] or CT3_RS09185 [WP_066534619_1] | -
AHCi: Adenosylhomocysteinase | S-Adenosyl-L-homocysteine + H2O <-> Adenosine + L-Homocysteine | cytosol | 3.3.1.1 | ahcY [WP_066540037_1] | -
METS: Methionine synthase | 5-Methyltetrahydrofolate + L-Homocysteine -> H+ + L-Methionine + 5,6,7,8-Tetrahydrofolate | cytosol | 2.1.1.13 | metH [WP_083520488_1] | -
METAT: Methionine adenosyltransferase | ATP + H2O + L-Methionine -> S-Adenosyl-L-methionine + Phosphate + Diphosphate | cytosol | 2.5.1.6 | metK [WP_066537706_1] | -
CYTOM: Cytosine 5 methyltransferase | S-Adenosyl-L-methionine + Cytosine <-> S-Adenosyl-L-homocysteine + H+ + 5-Methylcytosine | cytosol | 2.1.1.37 | - | -
AHCYSNS: S-adenosylhomocysteine nucleosidase | S-Adenosyl-L-homocysteine + H2O -> Adenine + S-Ribosyl-L-homocysteine | cytosol | 3.2.2.9 | CT3_RS20310 [WP_066537972_1] | -
METOX1s: Methionine oxidation (spontaneous) | Hydrogen peroxide + L-Methionine -> H2O + L-Methionine Sulfoxide | cytosol | - | none (spontaneous) | -
METSOXR1: L-methionine-S-oxide reductase | L-Methionine Sulfoxide + Reduced thioredoxin -> H2O + L-Methionine + Oxidized thioredoxin | cytosol | 1.8.4.14 | msrA [WP_066533297_1] or (msrA [WP_066533297_1] and trxA [WP_066535802_1]) or (msrA [WP_066533297_1] and trxC [WP_066541032_1]) or (msrA [WP_066533297_1] and WP_083520226.1) | -
METOX2s: Methionine oxidation 2 (spontaneous) | Hydrogen peroxide + L-Methionine -> H2O + L-methionine-R-sulfoxide | cytosol | - | none (spontaneous) | -
METSOXR2: L-methionine-R-sulfoxide reductase | L-methionine-R-sulfoxide + Reduced thioredoxin -> H2O + L-Methionine + Oxidized thioredoxin | cytosol | 1.8.4.14 | msrA [WP_066533297_1] or msrB [WP_066533540_1] or (trxA [WP_066535802_1] and WP_083520205.1) or (trxC [WP_066541032_1] and WP_083520205.1) or (WP_083520205.1 and WP_083520226.1) | -
METS_1: METS | 5-Methyltetrahydrofolate + L-Homocysteine -> L-Methionine + 5,6,7,8-Tetrahydrofolate | cytosol | 2.1.1.13 | metH [WP_083520488_1] | -
HSST: Homoserine O-succinyltransferase | L-Homoserine + Succinyl-CoA -> CoA + O-Succinyl-L-homoserine | cytosol | 2.3.1.46 | - | -
SHSL1: O-succinylhomoserine lyase (L-cysteine) | L-Cysteine + O-Succinyl-L-homoserine -> L-Cystathionine + H+ + Succinate | cytosol | 2.5.1.48 | CT3_RS15195 [WP_066533892_1] | -
CYSTL: Cystathionine b-lyase | L-Cystathionine + H2O -> L-Homocysteine + Ammonium + Pyruvate | cytosol | 4.4.1.8 | CT3_RS15195 [WP_066533892_1] or CT3_RS09675 [WP_066534397_1] | -
SHSL2r: O-succinylhomoserine lyase (H2S) | Hydrogen sulfide + O-Succinyl-L-homoserine -> H+ + L-Homocysteine + Succinate | cytosol | 2.5.1.48 | CT3_RS15195 [WP_066533892_1] | -

Genes: ahcY, CT3_RS20310, CT3_RS15195, CT3_RS09185, CT3_RS09675, metW, metX, metK, metH, msrA, trxA, trxC, WP_083520226.1, msrB, WP_083520205.1